Cardiolipin Biosynthesis CL(12:0/12:0/16:1(9Z)/22:1(9Z)) (SMP0005193, PW005991)

Organism: Saccharomyces cerevisiae
Category: Metabolic

Summary:
The biosynthesis of cardiolipin (CL) begins in the endoplasmic reticulum. Glycerone phosphate interacts with an NADPH resulting in the release of NADP and glycerol 3-phosphate. Glycerol 3-phosphate reacts with glycerol-3-phosphate O-acyltransferase resulting in the release of 1-acyl-sn-glycerol 3-phosphate (lysophosphatidic acid or LysoPA). The resulting compound reacts with an acyl-CoA via lysophosphatidate acyltransferase, resulting in the release of a phosphatidic acid (PA or 1,2-diacyl-sn-glycerol 3-phosphate). Phosphatidic acid is transported to the mitochondrial outer membrane. Once in, it gets transported into the mitochondrial inner membrane. The phosphatidic acid reacts with cytidine triphosphate through a phosphatidate cytidyltransferase resulting in the release of a CDP-diacylglycerol (CDP-DG). The resulting compound reacts with a glycerol 3-phosphate through a CDP-diacylglycerol-glycerol-3-phosphate 3-phosphatidyltransferase resulting in the release of cytidine monophosphate and phosphatidylglycerophosphate (PGP). PGP reacts with phosphatidylglycerophosphatase GEP4 resulting in the release of phosphatidylglycerol (PG). PG reacts with a CDP-DG through a cardiolipin synthase resulting in the release of CL and cytidine monophosphate. Cardiolipin remodelling begins with the removal of an acyl chain to form 1-monolysocardiolipin (1-MLCL) via the lipase Cld1p. This is followed by the enzyme Taz1p transferring an acyl chain from a phospholipid (e.g. phosphatidylcholine) to reform cardiolipin.

Proteins:
Glycerol-3-phosphate O-acyltransferase 2 (GPT2, P36148); Glycerol-3-phosphate O-acyltransferase 1 (SCT1, P32784); acyl-CoA:lyso-phospholipid acyltransferase (ALE1, Q08548); Probable 1-acyl-sn-glycerol-3-phosphate acyltransferase (SLC1, P33333); Lipase 4 (TGL4, P36165); Lysophosphatidic acid:oleoyl-CoA acyltransferase 1 (LOA1, Q06508); Lipase 5 (TGL5, Q12043); CDP-diacylglycerol--glycerol-3-phosphate 3-phosphatidyltransferase (PGS1, P25578); Phosphatidate cytidylyltransferase, mitochondrial (TAM41, P53230); Phosphatidylglycerophosphatase GEP4, mitochondrial (GEP4, P38812); Protein UPS1, mitochondrial (UPS1, Q05776); Mitochondrial distribution and morphology protein 34 (MDM34, P53083); Phosphatidate cytidylyltransferase (CDS1, P38221); Mitochondrial distribution and morphology protein 35 (MDM35, O60200); Maintenance of mitochondrial morphology protein 1 (MMM1, P41800); Mitochondrial distribution and morphology protein 10 (MDM10, P18409); Mitochondrial distribution and morphology protein 12 (MDM12, Q92328); Cardiolipin synthase (CMP-forming) (CRD1, Q07560); lipase Cldp1 (CENPK1137D_3078, N1P9W4); transacylase Taz1p (CENPK1137D_1833, N1NWI7)

Metabolites:
(2E)-Hexadecenoyl-CoA; 1-MLCL(0:0/12:0/12:0/16:1(9Z)); 1-palmitoylglycerol 3-phosphate; 2-MLCL(12:0/12:0/16:1(9Z)/0:0); CDP-DG(12:0/12:0); CDP-DG(16:1(9Z)/22:1(9Z)); CL(12:0/12:0/16:1(9Z)/22:1(9Z)); Coenzyme A; Cytidine monophosphate; Cytidine triphosphate; Glycerol 3-phosphate; Glycerone phosphate; Hydrogen Ion; NADP; NADPH; PA(12:0/12:0); PG(12:0/12:0); PGP(12:0/12:0); Palmityl-CoA; Phosphate; Pyrophosphate; Water

Reactions and transport:
1. Hydrogen Ion + Glycerone phosphate + NADPH => NADP + Glycerol 3-phosphate
2. (2E)-Hexadecenoyl-CoA + Glycerol 3-phosphate => Coenzyme A + 1-palmitoylglycerol 3-phosphate; enzyme: Glycerol-3-phosphate O-acyltransferase (GPT2, SCT1)
3. Palmityl-CoA + 1-palmitoylglycerol 3-phosphate => Coenzyme A + PA(12:0/12:0); enzyme: oleoyl-CoA: lysophosphatidate acyltransferase (LOA1, ALE1, TGL4, SLC1, TGL5)
4. Transport: PA(12:0/12:0) [Endoplasmic Reticulum] => PA(12:0/12:0) [Mitochondrial Outer Membrane]; transporter: ERMES COMPLEX (MMM1, MDM12, MDM10, MDM34)
5. Transport: PA(12:0/12:0) [Mitochondrial Outer Membrane] => PA(12:0/12:0) [Inner Membrane]; transporter: Ups1/Mdm35p heterodimer (UPS1, MDM35)
6. Cytidine triphosphate + Hydrogen Ion + PA(12:0/12:0) => CDP-DG(12:0/12:0) + Pyrophosphate; enzyme: Phosphatidate cytidylyltransferase (CDS1, TAM41); EC 2.7.7.41
7. CDP-DG(12:0/12:0) + Glycerol 3-phosphate => Cytidine monophosphate + PGP(12:0/12:0) + Hydrogen Ion; enzyme: CDP-diacylglycerol--glycerol-3-phosphate 3-phosphatidyltransferase (PGS1); EC 2.7.8.5
8. Water + PGP(12:0/12:0) => PG(12:0/12:0) + Phosphate; enzyme: Phosphatidylglycerophosphatase GEP4, mitochondrial (GEP4); EC 3.1.3.27
9. PG(12:0/12:0) + CDP-DG(16:1(9Z)/22:1(9Z)) => Cytidine monophosphate + Hydrogen Ion + CL(12:0/12:0/16:1(9Z)/22:1(9Z)); enzyme: Cardiolipin synthase (CMP-forming) (CRD1); EC 2.7.8.41
10. CL(12:0/12:0/16:1(9Z)/22:1(9Z)) => CL(12:0/12:0/16:1(9Z)/22:1(9Z)) (the change is not specified)
11. CL(12:0/12:0/16:1(9Z)/22:1(9Z)) => 1-MLCL(0:0/12:0/12:0/16:1(9Z)); enzyme: lipase Cldp1 (CENPK1137D_3078)
12. 1-MLCL(0:0/12:0/12:0/16:1(9Z)) => 2-MLCL(12:0/12:0/16:1(9Z)/0:0)
13. 2-MLCL(12:0/12:0/16:1(9Z)/0:0) => 2-MLCL(12:0/12:0/16:1(9Z)/0:0) (the change is not specified)
14. 2-MLCL(12:0/12:0/16:1(9Z)/0:0) => CL(12:0/12:0/16:1(9Z)/22:1(9Z)); enzyme: transacylase Taz1p (CENPK1137D_1833)